One subsystem of Generic genome-scale metabolic model of Homo sapiens (QuantitativeBiology/ai-hackathon-humangem), a genome-scale metabolic model of Homo sapiens: 38 reactions and 31 genes.

1. chitin-component hydrolysis, EC 3.2.1.14
   2 chitin-component + H2O -> chitobiose  (extracellular)
   Genes: CHIT1 or CHIA
   Evidence: PMID 17267599

2. chitobiose N-acetylglucosaminohydrolase, EC 3.2.1.52
   chitobiose + H2O -> 2 N-acetylglucosamine  (lysosome)
   Genes: HEXB or HEXD or HEXA
   Evidence: PMID 10481922, 2423070, 6219664, 758959

3. UDP-D-glucuronate carboxy-lyase (UDP-D-xylose-forming), EC 4.1.1.35
   H+ + UDP-glucuronate -> CO2 + UDP-xylose  (endoplasmic reticulum)
   Genes: UXS1
   Evidence: PMID 11877387

4. ATP:D-glucosamine 6-phosphotransferase, EC 2.7.1.1
   ATP + glucosamine -> ADP + glucosamine-6-phosphate + H+  (cytosol)
   Genes: GCK or HKDC1 or HK1 or HK2 or HK3
   Evidence: PMID 16906315, 7061426, 7150652, 8717435

5. D-glucosamine-6-phosphate aminohydrolase (ketol isomerizing), EC 3.5.99.6
   glucosamine-6-phosphate + H2O -> fructose-6-phosphate + H+ + NH3  (cytosol)
   Genes: GNPDA1 or GNPDA2
   Evidence: PMID 10481053, 12965206, 14484386, 7577655

6. L-glutamine:D-fructose-6-phosphate isomerase (deaminating), EC 2.6.1.16
   fructose-6-phosphate + glutamine -> glucosamine-6-phosphate + glutamate  (cytosol)
   Genes: GFPT2 or GFPT1
   Evidence: PMID 10806197, 1247594

7. acetyl-CoA:D-glucosamine-6-phosphate N-acetyltransferase, EC 2.3.1.4
   acetyl-CoA + glucosamine-6-phosphate -> CoA + H+ + N-acetylglucosamine-6-phosphate  (cytosol)
   Genes: GNPNAT1
   Evidence: PMID 10777580, 13428743, 2390284

8. N-Acetyl-D-glucosamine-6-phosphate amidohydrolase, EC 3.5.1.25
   H2O + N-acetylglucosamine-6-phosphate -> acetate + glucosamine-6-phosphate  (cytosol)
   Genes: AMDHD2 or CEMP1

9. phosphoglucomutase (N-acetylglucosamine-6-phosphate), EC 5.4.2.3
   N-acetylglucosamine-6-phosphate -> N-acetylglucosamine-1-phosphate  (cytosol)
   Genes: PGM3
   Evidence: PMID 11004509, 1149741

10. UDP-N-acetylglucosamine diphosphorylase (N-acetylglucosamine-1-phosphate), EC 2.7.7.23
   H+ + N-acetylglucosamine-1-phosphate + UTP -> PPi + UDP-N-acetylglucosamine  (cytosol)
   Genes: UAP1 or UAP1L1
   Evidence: PMID 6303311

11. UDP-N-acetyl-D-glucosamine 4-epimerase, EC 5.1.3.7
   UDP-N-acetyl-D-galactosamine <-> UDP-N-acetylglucosamine  (cytosol)
   Genes: GALE
   Evidence: PMID 11841944, 2820646, 656081

12. UDP-N-acetyl-D-glucosamine 2-epimerase, EC 5.1.3.14
   H2O + UDP-N-acetylglucosamine -> H+ + N-acetyl-D-mannosamine + UDP  (cytosol)
   Genes: GNE
   Evidence: PMID 10431835, 15748884, 3740419, 4337336, 5063602, 5417402, 9305887, 9305888

13. N-acetyl-D-glucosamine 2-epimerase, EC 5.1.3.8
   N-acetyl-D-mannosamine <-> N-acetylglucosamine  (cytosol)
   Genes: RENBP
   Evidence: PMID 10502668, 11098137, 3977862, 3995085, 6303311, 9990133

14. ATP:N-acetyl-D-glucosamine 6-phosphotransferase, EC 2.7.1.59
   ATP + N-acetylglucosamine -> ADP + H+ + N-acetylglucosamine-6-phosphate  (cytosol)
   Genes: NAGK
   Evidence: PMID 10824116, 9523722

15. ATP:N-acyl-D-mannosamine 6-phosphotransferase, EC 2.7.1.60
   ATP + N-acetyl-D-mannosamine -> ADP + H+ + N-acetylmannosamine-6-phosphate  (cytosol)
   Genes: GNE
   Evidence: PMID 10431835, 6303311

16. N-acetylneuraminate synthase, EC 2.5.1.56, 2.5.1.57
   H2O + N-acetylmannosamine-6-phosphate + PEP -> N-acetylneuraminate-9-phosphate + Pi  (cytosol)
   Genes: NANS
   Evidence: PMID 10749855, 11886839, 3977862, 6093772

17. N-Acetylneuraminate 9-phosphate phosphohydrolase, EC 3.1.3.29
   H2O + N-acetylneuraminate-9-phosphate -> N-acetylneuraminate + Pi  (cytosol)
   Genes: NANP
   Evidence: PMID 16237198, 6093772, 6651781

18. CMP-N-acetylneuraminate monooxygenase (N-acetylneuraminate), EC 1.14.18.2
   H+ + N-acetylneuraminate + NADH + O2 -> H2O + NAD+ + neungc  (cytosol)
   Evidence: PMID 11522391, 12192086

19. CTP:N-glycoloylneuraminate cytidylyltransferase, EC 2.7.7.43
   CTP + neungc -> CMP-neuNGc + PPi  (cytosol)
   Genes: CMAS
   Evidence: PMID 1577759, 422125, 4288894, 4803836, 9689047

20. CMP-N-acetylneuraminate monooxygenase (CMP-neuNGc), EC 1.14.18.2
   CMP-neuNGc + H2O + NAD+ -> CMP-N-acetylneuraminate + H+ + NADH + O2  (cytosol)
   Evidence: PMID 11211935, 2249689, 8112313

21. CMP-N-acetylneuraminate monooxygenase (CMP-neuNGc), EC 1.14.18.2
   CMP-neuNGc + H2O + NADP+ -> CMP-N-acetylneuraminate + H+ + NADPH + O2  (cytosol)
   Evidence: PMID 10052592, 1964451, 2249689

22. N-Acetylneuraminate pyruvate-lyase (N-acetyl-D-mannosamine-forming), EC 4.1.3.3
   N-acetyl-D-mannosamine + pyruvate <-> N-acetylneuraminate  (cytosol)
   Genes: NPL

23. CTP:N-acetylneuraminate cytidylyltransferase, EC 2.7.7.43
   CTP + N-acetylneuraminate -> CMP-N-acetylneuraminate + PPi  (cytosol)
   Genes: CMAS

24. UDP-N-acetyl-D-glucosamine 2-epimerase, EC 5.1.3.14
   H2O + UDP-N-acetylglucosamine -> H+ + N-acetyl-D-mannosamine + UDP  (endoplasmic reticulum)
   Genes: GNE
   Evidence: PMID 10431835, 15748884, 3740419, 4337336, 5063602, 5417402, 9305887, 9305888

25. CTP:N-acetylneuraminate cytidylyltransferase, EC 2.7.7.43
   CTP + N-acetylneuraminate -> CMP-N-acetylneuraminate + PPi  (nucleus)
   Genes: CMAS
   Evidence: PMID 6084482, 9689047

26. dTTP:alpha-D-glucose-1-phosphate thymidylyltransferase
   dTTP + glucose-1-phosphate + H+ -> dTDP-glucose + PPi  (cytosol)

27. dTDPglucose 4,6-hydro-lyase, EC 4.2.1.46
   dTDP-glucose -> 4,6-dideoxy-4-oxo-dTDP-D-glucose + H2O  (cytosol)
   Genes: TGDS

28. dTDP-4-dehydro-6-deoxy-alpha-D-glucose 3,5-epimerase
   4,6-dideoxy-4-oxo-dTDP-D-glucose -> dTDP-4-dehydro-6-deoxy-L-mannose  (cytosol)

29. dTDP-beta-L-rhamnose:NADP+ 4-oxidoreductase
   dTDP-4-dehydro-6-deoxy-L-mannose + H+ + NADPH -> dTDP-6-deoxy-L-mannose + NADP+  (cytosol)

30. dTDPglucose 4-epimerase, EC 5.1.3.2
   dTDP-galactose <-> dTDP-glucose  (cytosol)
   Genes: GALE

31. N-acetylgalactosamine phosphorylation
   ATP + N-acetylgalactosamine -> ADP + H+ + N-acetylgalactosamine-1-phosphate  (cytosol)

32. UTP:N-acetyl-alpha-D-galactosamine-1-phosphate uridylyltransferase
   H+ + N-acetylgalactosamine-1-phosphate + UTP -> PPi + UDP-N-acetyl-D-galactosamine  (cytosol)

33. ITP to IDP conversion
   ITP + N-acetylgalactosamine -> H+ + IDP + N-acetylgalactosamine-1-phosphate  (cytosol)

34. N-acetylneuraminate synthase (mannose-6-phosphate), EC 2.5.1.-
   H2O + mannose-6-phosphate + PEP -> 3-deoxy-D-glycero-D-galacto-2-nonulosonic acid-9-phosphate + Pi  (cytosol)
   Genes: NANS

35. 3-deoxy-D-glycero-D-galacto-2-nonulosonic acid-9-phosphate hydrolysis
   3-deoxy-D-glycero-D-galacto-2-nonulosonic acid-9-phosphate + H2O -> 3-deoxy-D-glycero-D-galacto-2-nonulosonic acid + Pi  (cytosol)

36. chitobiose N-acetylglucosaminohydrolase, EC 3.2.1.14
   chitin-component + H2O -> N-acetylglucosamine  (cytosol)
   Genes: MANSC1 or CHIT1 or CHIA

37. chitobiose N-acetylglucosaminohydrolase, EC 3.2.1.14
   chitin-component + H2O -> N-acetylglucosamine  (extracellular)
   Genes: CHIA

38. UDP-D-glucuronate carboxy-lyase (UDP-D-xylose-forming), EC 4.1.1.35
   H+ + UDP-glucuronate -> CO2 + UDP-xylose  (Golgi apparatus)
   Genes: UXS1

Genes: CHIT1, CHIA, HEXB, HEXD, HEXA, UXS1, UAP1, UAP1L1, GALE, GNPDA1, GNPDA2, GFPT2, GFPT1, GCK, HKDC1, HK1, HK2, HK3, NAGK, GNE, RENBP, NANS, NANP, CMAS, GNPNAT1, AMDHD2, CEMP1, PGM3, TGDS, NPL, MANSC1

Subsystem: Amino sugar and nucleotide sugar metabolism